AGORA2 Streptococcus agalactiae LMG 14609: Bile acid metabolism
Organism: Streptococcus agalactiae LMG 14609
3 reactions and 7 genes.

reaction | equation | compartment | EC | gene rule | PMID
GDCABSHe: Glycodeoxycholate hydrolysis by bile salt hydrolase (EC 3.5.1.24) | Glycodeoxycholic Acid + H2O -> deoxycholic acid + Glycine + H+ | extracellular space | - | QOR44_RS00735 [WP_001231504.1] or QOR44_RS03605 [WP_001254338.1] or QOR44_RS09060 [WP_000842268.1] or WP_001001965.1 or SAG0135_RS22620 or WP_025194765.1 | -
HC01459OR: rxn03289 | 3alpha,7alpha,12alpha,24-Tetrahydroxy-5beta-cholestanoyl-CoA + NAD+ <-> 3alpha,7alpha,12alpha-trihydroxy-24-oxo-5beta-cholestan-26-oyl-CoA(4-) + H+ + NADH | cytosol | - | SAG0135_RS19460 | -
TDCABSHe: Taurodeoxycholate hydrolysis by bile salt hydrolase (EC 3.5.1.24) | H2O + Taurodeoxycholic acid -> deoxycholic acid + Taurine | extracellular space | - | QOR44_RS09060 [WP_000842268.1] or QOR44_RS03605 [WP_001254338.1] or QOR44_RS00735 [WP_001231504.1] or WP_025194765.1 or SAG0135_RS22620 or WP_001001965.1 | -

Genes: QOR44_RS00735, QOR44_RS03605, QOR44_RS09060, WP_001001965.1, SAG0135_RS22620, WP_025194765.1, SAG0135_RS19460